Valine, leucine and isoleucine degradation in Roseburia sp. CAG:471
Subsystem of 1262948.0 (lanl/friendlyNets), a genome-scale metabolic model of Roseburia sp. CAG:471. It holds 4 reactions and 2 genes.
The model file names no subsystems; reactions are grouped by the subsystem or pathway that their identifiers have in BiGG, VMH, KEGG or MetaCyc, so a group may be only a fragment of its pathway.

1. Propanoyl-CoA:carbon-dioxide ligase (ADP-forming), EC 6.4.1.3
   Propionyl-CoA + ATP + H2CO3 => D-methylmalonyl-CoA + ADP + Phosphate + H+  (cytosol)
   Genes: CDD99411.1

2. L-Isoleucine:2-oxoglutarate aminotransferase, EC 2.6.1.42
   L-Isoleucine + 2-Oxoglutarate <=> 3MOP + L-Glutamate  (cytosol)
   Genes: CDD98878.1

3. L-Valine:2-oxoglutarate aminotransferase, EC 2.6.1.42, 2.6.1.6
   L-Valine + 2-Oxoglutarate <=> L-Glutamate + 3-Methyl-2-oxobutanoate  (cytosol)
   Genes: CDD98878.1

4. L-Leucine:2-oxoglutarate aminotransferase, EC 2.6.1.42, 2.6.1.6, 2.6.1.67
   2-Oxoglutarate + L-Leucine <=> 4MOP + L-Glutamate  (cytosol)
   Genes: CDD98878.1